Polyketide sugar unit biosynthesis in Lachnospiraceae bacterium hRUG904 / Clostridiales bacterium RUG495 / [Clostridium] sp. CAG:127 (metagenomic species pangenome msp_0039)
Subsystem of Gut microbiome atlas model msp_0039, a genome-scale metabolic model of Lachnospiraceae bacterium hRUG904 / Clostridiales bacterium RUG495 / [Clostridium] sp. CAG:127 (metagenomic species pangenome msp_0039). It holds 4 reactions.
The model file names no subsystems; reactions are grouped by the subsystem or pathway that their identifiers have in BiGG, VMH, KEGG or MetaCyc, so a group may be only a fragment of its pathway.

1. dTDP-4-amino-4,6-dideoxy-D-glucose:2-oxoglutarate aminotransferase (rxn01999), EC 2.6.1.33
   2-Oxoglutarate + dTDP-4-amino-4,6-dideoxy-D-glucose → L-Glutamate + dTDP-4-oxo-6-deoxy-D-glucose  (cytosol)

2. rxn03807, EC 4.2.1.-, 4.2.1.159
   dTDP-4-oxo-6-deoxy-D-glucose → H2O + dTDP-3,4-dioxo-2,6-dideoxy-D-glucose  (cytosol)

3. dTDP-4-oxo-2,6-dideoxy-D-glucose:NADP+ 3-oxidoreductase (rxn14275), EC 1.1.1.-
   NADPH + H+ + dTDP-3,4-dioxo-2,6-dideoxy-D-glucose ⇌ NADP + dTDP-4-oxo-2,6-dideoxy-D-glucose  (cytosol)

4. rxn04290, EC 4.2.1.-
   dTDP-4-oxo-6-deoxy-D-glucose → H2O + H+ + dTDP 1-ester with (6R)-5,6-dihydro-4-hydroxy-6-methyl-5-oxo-2H-pyran  (cytosol)